A KEGG organism pathway
Organism: Carya illinoinensis (pecan) (Eukaryotes > Plants > Eudicots > Walnut family) (part 4 of 6)
Derived from the reference map by orthology, which does not show that the pathway is active here.

[Further reactions]
* L-Aspartate <=> Oxaloacetate. L-Aspartate + 2-Oxoglutarate <=> Oxaloacetate + L-Glutamate (R00355, EC 2.6.1.1). Catalysed by aspartate aminotransferase, chloroplastic: 122315746, 122318211; aspartate aminotransferase, cytoplasmic: 122316940, 122319033; aspartate aminotransferase, mitochondrial: 122279969, 122304151, 122308160.
* Oxaloacetate <=> Phosphoenolpyruvate. ATP + Oxaloacetate <=> ADP + Phosphoenolpyruvate + CO2 (R00341, EC 4.1.1.49). Catalysed by phosphoenolpyruvate carboxykinase (ATP): 122315877, 122317232, 122317952.
* Pyruvate <=> Phosphoenolpyruvate. ATP + Pyruvate <=> ADP + Phosphoenolpyruvate (R00200, EC 2.7.1.40). Catalysed by pyruvate kinase: 122275913, 122277893, 122279380, 122289831, 122294413, 122294780, 122296186, 122300740, 122304709, 122309221, 122310327, 122310766, 122312019, 122314451.
* Pyruvate <=> Acetyl-CoA. Pyruvate + CoA + NAD+ <=> Acetyl-CoA + CO2 + NADH + H+ (R00209, EC 1.2.1.104). Catalysed by pyruvate dehydrogenase E1 component subunit alpha: 122309903, 122311960, 122313795; pyruvate dehydrogenase E1 component subunit beta: 122276374, 122278425, 122311739, 122312955; dihydrolipoyl dehydrogenase: 122300334, 122317458, 122318151; pyruvate dehydrogenase E2 component (dihydrolipoyllysine-residue acetyltransferase): 122281143, 122290880, 122296324, 122299343, 122299442, 122300938.
* Phenylacetothiohydroximate <=> Benzyl-desulfoglucosinolate. UDP-glucose + Phenylacetothiohydroximate <=> UDP + Desulfoglucotropeolin (R03213, EC 2.4.1.195). Catalysed by N-hydroxythioamide S-beta-glucosyltransferase: 122289639, 122308991.
* L-Phenylalanine <=> N-Hydroxy-L-phenylalanine. L-Phenylalanine + Oxygen + [Reduced NADPH---hemoprotein reductase] <=> N-Hydroxy-L-phenylalanine + [Oxidized NADPH---hemoprotein reductase] + H2O (R09579, EC 1.14.14.40). Catalysed by phenylalanine N-monooxygenase: 122301699, 122302634, 122309131.
* N-Hydroxy-L-phenylalanine <=> N,N-Dihydroxy-L-phenylalanine. N-Hydroxy-L-phenylalanine + Oxygen + [Reduced NADPH---hemoprotein reductase] <=> N,N-Dihydroxy-L-phenylalanine + [Oxidized NADPH---hemoprotein reductase] + H2O (R09580, EC 1.14.14.40). Catalysed by phenylalanine N-monooxygenase: 122301699, 122302634, 122309131.
* N,N-Dihydroxy-L-phenylalanine <=> (E)-Phenylacetaldoxime. N,N-Dihydroxy-L-phenylalanine <=> (E)-Phenylacetaldoxime + CO2 + H2O (R09581, EC 1.14.14.40). Catalysed by phenylalanine N-monooxygenase: 122301699, 122302634, 122309131.
* Caffeate <=> Caffeoyl-CoA. ATP + Caffeate + CoA <=> AMP + Diphosphate + Caffeoyl-CoA (R01943, EC 6.2.1.12). Catalysed by 4-coumarate--CoA ligase: 122279231, 122279232, 122281625, 122289529, 122291769, 122294748, 122297749, 122309022, 122309425, 122309438, 122316692, 122317179.
* Caffeate <=> Ferulate. S-Adenosyl-L-methionine + Caffeate <=> S-Adenosyl-L-homocysteine + Ferulate (R03366, EC 2.1.1.68). Catalysed by caffeic acid 3-O-methyltransferase / acetylserotonin O-methyltransferase / flavone 3'-O-methyltransferase: 122289564, 122289961, 122289963, 122309408, 122309409, 122309719, 122310509, 122312420, 122312428, 122312450, 122312461, 122312469, 122312475, 122312484, 122312578, 122313249, 122313358, 122313359, 122313360, 122313584, 122313895, 122313907.
* Ferulate <=> Feruloyl-CoA. ATP + Ferulate + CoA <=> AMP + Diphosphate + Feruloyl-CoA (R02194, EC 6.2.1.12). Catalysed by 4-coumarate--CoA ligase: 122279231, 122279232, 122281625, 122289529, 122291769, 122294748, 122297749, 122309022, 122309425, 122309438, 122316692, 122317179.
* 5-Hydroxyferuloyl-CoA <=> 5-Hydroxyconiferaldehyde. 5-Hydroxyferuloyl-CoA + NADPH + H+ <=> 5-Hydroxyconiferaldehyde + CoA + NADP+ (R06569, EC 1.2.1.44). Catalysed by cinnamoyl-CoA reductase: 122285336, 122301179, 122301181.
* 5-Hydroxyconiferaldehyde <=> 5-Hydroxyconiferyl alcohol. 5-Hydroxyconiferaldehyde + NADPH + H+ <=> 5-Hydroxyconiferyl alcohol + NADP+ (R06570, EC 1.1.1.195). Catalysed by cinnamyl-alcohol dehydrogenase: 122274390, 122280480, 122280786, 122281581, 122281583, 122282400, 122282802, 122303486, 122305055, 122311548, 122314502, 122317778, 122319242; cinnamyl-alcohol dehydrogenase: 122276628.
* 5-Hydroxyconiferyl alcohol <=> Sinapyl alcohol. 5-Hydroxyconiferyl alcohol + S-Adenosyl-L-methionine <=> Sinapyl alcohol + S-Adenosyl-L-homocysteine (R06577, EC 2.1.1.68). Catalysed by caffeic acid 3-O-methyltransferase / acetylserotonin O-methyltransferase / flavone 3'-O-methyltransferase: 122289564, 122289961, 122289963, 122309408, 122309409, 122309719, 122310509, 122312420, 122312428, 122312450, 122312461, 122312469, 122312475, 122312484, 122312578, 122313249, 122313358, 122313359, 122313360, 122313584, 122313895, 122313907.
* Sinapyl alcohol <=> Syringyl lignin (R03919, EC 1.11.1.7). Catalysed by peroxidase: 122274233, 122275041, 122275182, 122275396, 122275434, 122275445, 122275511, 122276667, 122276894, 122278852, 122278870, 122278961, 122279523, 122279747, 122280950, 122281670, 122281996, 122282364, 122290113, 122290180, 122290260, 122290745, 122291081, 122291406, 122292483, 122292494, 122292525, 122292558, 122292570, 122292633, 122293204, 122293205, 122293206, 122293223, 122294279, 122294420, 122294421, 122295671, 122295741, 122296511, 122298911, 122299536, 122301947, 122301948, 122302477, 122302538, 122302586, 122302755, 122303652, 122303828, 122304625, 122304630, 122305753, 122306139, 122306776, 122306850, 122307065, 122307673, 122307697, 122309138, 122309564, 122310229, 122310622, 122310933, 122311152, 122311396, 122311424, 122311425, 122311501, 122311628, 122313602, 122313772, 122313885, 122313886, 122314199, 122314703, 122315025, 122315222, 122315888, 122316004, 122316761, 122316998, 122317438, 122318057, 122319264, 122319266, 122319364.
* 5-Hydroxyferuloyl-CoA <=> Sinapoyl-CoA. 5-Hydroxyferuloyl-CoA + S-Adenosyl-L-methionine <=> Sinapoyl-CoA + S-Adenosyl-L-homocysteine (R06578, EC 2.1.1.104). Catalysed by caffeoyl-CoA O-methyltransferase: 122304396, 122306066, 122306707, 122308083, 122308084, 122310908, 122312350.
* Feruloyl-CoA <=> 6-Hydroxyferuloyl-CoA. Feruloyl-CoA + 2-Oxoglutarate + Oxygen <=> 6-Hydroxyferuloyl-CoA + Succinate + CO2 (R11549, EC 1.14.11.61). Catalysed by feruloyl-CoA 6-hydroxylase: 122292889, 122294945.
* Scopoletin <=> Scopolin. UDP-glucose + Scopoletin <=> UDP + Scopolin (R03594, EC 2.4.1.128). Catalysed by scopoletin glucosyltransferase: 122278842, 122279984, 122293334, 122293383, 122293470, 122293505, 122293955, 122294771, 122295169, 122301825, 122311327, 122311614, 122312014, 122312302, 122313743.
* Scopoletin <=> Fraxetin. Scopoletin + 2-Oxoglutarate + Oxygen <=> Fraxetin + Succinate + CO2 (R12222, EC 1.14.11.60). Catalysed by scopoletin 8-hydroxylase: 122311404.
* Fraxetin <=> Sideretin. Fraxetin + [Reduced NADPH---hemoprotein reductase] + Oxygen <=> Sideretin + [Oxidized NADPH---hemoprotein reductase] + H2O (R12223, EC 1.14.14.164). Catalysed by fraxetin 5-hydroxylase: 122297470.
* Ferulate <=> 5-Hydroxyferulic acid. Ferulate + NADPH + H+ + Oxygen <=> 5-Hydroxyferulic acid + NADP+ + H2O (R07440, EC 1.14.13.-). Catalysed by ferulate-5-hydroxylase: 122274378, 122317250.
* 5-Hydroxyferulic acid <=> Sinapate. S-Adenosyl-L-methionine + 5-Hydroxyferulic acid <=> S-Adenosyl-L-homocysteine + Sinapate (R02379, EC 2.1.1.68). Catalysed by caffeic acid 3-O-methyltransferase / acetylserotonin O-methyltransferase / flavone 3'-O-methyltransferase: 122289564, 122289961, 122289963, 122309408, 122309409, 122309719, 122310509, 122312420, 122312428, 122312450, 122312461, 122312469, 122312475, 122312484, 122312578, 122313249, 122313358, 122313359, 122313360, 122313584, 122313895, 122313907.
* Sinapate <=> Sinapoyl-CoA. ATP + Sinapate + CoA <=> AMP + Diphosphate + Sinapoyl-CoA (R02221, EC 6.2.1.12). Catalysed by 4-coumarate--CoA ligase: 122279231, 122279232, 122281625, 122289529, 122291769, 122294748, 122297749, 122309022, 122309425, 122309438, 122316692, 122317179.
* 5-Hydroxyferulic acid <=> 5-Hydroxyferuloyl-CoA. 5-Hydroxyferulic acid + CoA + ATP <=> 5-Hydroxyferuloyl-CoA + AMP + Diphosphate (R06583, EC 6.2.1.12). Catalysed by 4-coumarate--CoA ligase: 122279231, 122279232, 122281625, 122289529, 122291769, 122294748, 122297749, 122309022, 122309425, 122309438, 122316692, 122317179.
* L-Tyrosine <=> 3,4-Dihydroxy-L-phenylalanine. Oxygen + 2 L-Tyrosine <=> 2 3,4-Dihydroxy-L-phenylalanine (R00031, EC 1.10.3.1). Catalysed by polyphenol oxidase: 122276549, 122276550.
* 3,4-Dihydroxy-L-phenylalanine <=> Dopamine. 3,4-Dihydroxy-L-phenylalanine <=> Dopamine + CO2 (R02080, EC 4.1.1.28). Catalysed by aromatic-L-amino-acid/L-tryptophan decarboxylase: 122275558, 122276834, 122277235, 122279686, 122279855, 122279964, 122305406, 122308416.
* Dopamine <=> 3,4-Dihydroxyphenylacetaldehyde. Dopamine + H2O + Oxygen <=> 3,4-Dihydroxyphenylacetaldehyde + Ammonia + Hydrogen peroxide (R04300, EC 1.4.3.21). Catalysed by primary-amine oxidase: 122281212, 122281955, 122290215, 122299820, 122300551, 122300552, 122300553, 122300555, 122309180.
* L-Tyrosine <=> 3-(4-Hydroxyphenyl)pyruvate. L-Tyrosine + 2-Oxoglutarate <=> 3-(4-Hydroxyphenyl)pyruvate + L-Glutamate (R00734, EC 2.6.1.1, 2.6.1.5, 2.6.1.9). Catalysed by aspartate aminotransferase, chloroplastic: 122315746, 122318211; tyrosine aminotransferase: 122281928, 122307496, 122307497, 122307847, 122307879; histidinol-phosphate aminotransferase: 122296090, 122299625; aspartate aminotransferase, cytoplasmic: 122316940, 122319033; aspartate aminotransferase, mitochondrial: 122279969, 122304151, 122308160; bifunctional aspartate aminotransferase and glutamate/aspartate-prephenate aminotransferase: 122303583, 122307721.
* L-Tyrosine <=> Tyramine. L-Tyrosine <=> Tyramine + CO2 (R00736, EC 4.1.1.28). Catalysed by aromatic-L-amino-acid/L-tryptophan decarboxylase: 122275558, 122276834, 122277235, 122279686, 122279855, 122279964, 122305406, 122308416.
* Caffeic aldehyde <=> Caffeoyl-CoA. Caffeic aldehyde + CoA + NADP+ <=> Caffeoyl-CoA + NADPH + H+ (R01941, EC 1.2.1.44). Catalysed by cinnamoyl-CoA reductase: 122285336, 122301179, 122301181.
* Caffeic aldehyde <=> Caffeyl alcohol. Caffeic aldehyde + NADPH + H+ <=> Caffeyl alcohol + NADP+ (R06571, EC 1.1.1.195). Catalysed by cinnamyl-alcohol dehydrogenase: 122274390, 122280480, 122280786, 122281581, 122281583, 122282400, 122282802, 122303486, 122305055, 122311548, 122314502, 122317778, 122319242.
* Caffeyl alcohol <=> Coniferyl alcohol. Caffeyl alcohol + S-Adenosyl-L-methionine <=> Coniferyl alcohol + S-Adenosyl-L-homocysteine (R06575, EC 2.1.1.68). Catalysed by caffeic acid 3-O-methyltransferase / acetylserotonin O-methyltransferase / flavone 3'-O-methyltransferase: 122289564, 122289961, 122289963, 122309408, 122309409, 122309719, 122310509, 122312420, 122312428, 122312450, 122312461, 122312469, 122312475, 122312484, 122312578, 122313249, 122313358, 122313359, 122313360, 122313584, 122313895, 122313907.
* Coniferyl alcohol <=> Coniferin. UDP-glucose + Coniferyl alcohol <=> UDP + Coniferin (R02594, EC 2.4.1.111). Catalysed by coniferyl-alcohol glucosyltransferase: 122301573, 122307210, 122307213, 122307228, 122308486.
* Coniferyl alcohol <=> Guaiacyl lignin (R02596, EC 1.11.1.7). Catalysed by peroxidase: 122274233, 122275041, 122275182, 122275396, 122275434, 122275445, 122275511, 122276667, 122276894, 122278852, 122278870, 122278961, 122279523, 122279747, 122280950, 122281670, 122281996, 122282364, 122290113, 122290180, 122290260, 122290745, 122291081, 122291406, 122292483, 122292494, 122292525, 122292558, 122292570, 122292633, 122293204, 122293205, 122293206, 122293223, 122294279, 122294420, 122294421, 122295671, 122295741, 122296511, 122298911, 122299536, 122301947, 122301948, 122302477, 122302538, 122302586, 122302755, 122303652, 122303828, 122304625, 122304630, 122305753, 122306139, 122306776, 122306850, 122307065, 122307673, 122307697, 122309138, 122309564, 122310229, 122310622, 122310933, 122311152, 122311396, 122311424, 122311425, 122311501, 122311628, 122313602, 122313772, 122313885, 122313886, 122314199, 122314703, 122315025, 122315222, 122315888, 122316004, 122316761, 122316998, 122317438, 122318057, 122319264, 122319266, 122319364.
* Coniferyl alcohol <=> 5-Hydroxyconiferyl alcohol. Coniferyl alcohol + NADPH + H+ + Oxygen <=> 5-Hydroxyconiferyl alcohol + NADP+ + H2O (R06573, EC 1.14.13.-). Catalysed by ferulate-5-hydroxylase: 122274378, 122317250.
* Caffeic aldehyde <=> Coniferyl aldehyde. Caffeic aldehyde + S-Adenosyl-L-methionine <=> Coniferyl aldehyde + S-Adenosyl-L-homocysteine (R06574, EC 2.1.1.68). Catalysed by caffeic acid 3-O-methyltransferase / acetylserotonin O-methyltransferase / flavone 3'-O-methyltransferase: 122289564, 122289961, 122289963, 122309408, 122309409, 122309719, 122310509, 122312420, 122312428, 122312450, 122312461, 122312469, 122312475, 122312484, 122312578, 122313249, 122313358, 122313359, 122313360, 122313584, 122313895, 122313907.
* Coniferyl aldehyde <=> Ferulate. Coniferyl aldehyde + H2O + NAD+ <=> Ferulate + NADH + H+ (R05700, EC 1.2.1.68). Catalysed by coniferyl-aldehyde dehydrogenase: 122305033, 122305736, 122306838, 122306904, 122306990, 122307727, 122308162, 122308301, 122308303, 122308304, 122308501, 122308502.
* Coniferyl aldehyde <=> Ferulate. Coniferyl aldehyde + H2O + NADP+ <=> Ferulate + NADPH + H+ (R05701, EC 1.2.1.68). Catalysed by coniferyl-aldehyde dehydrogenase: 122305033, 122305736, 122306838, 122306904, 122306990, 122307727, 122308162, 122308301, 122308303, 122308304, 122308501, 122308502.
* 4-Coumaryl alcohol <=> 4-Hydroxycinnamyl alcohol 4-D-glucoside. UDP-glucose + 4-Coumaryl alcohol <=> UDP + 4-Hydroxycinnamyl alcohol 4-D-glucoside (R04005, EC 2.4.1.111). Catalysed by coniferyl-alcohol glucosyltransferase: 122301573, 122307210, 122307213, 122307228, 122308486.
* 4-Coumaryl alcohol <=> p-Hydroxyphenyl lignin (R04007, EC 1.11.1.7). Catalysed by peroxidase: 122274233, 122275041, 122275182, 122275396, 122275434, 122275445, 122275511, 122276667, 122276894, 122278852, 122278870, 122278961, 122279523, 122279747, 122280950, 122281670, 122281996, 122282364, 122290113, 122290180, 122290260, 122290745, 122291081, 122291406, 122292483, 122292494, 122292525, 122292558, 122292570, 122292633, 122293204, 122293205, 122293206, 122293223, 122294279, 122294420, 122294421, 122295671, 122295741, 122296511, 122298911, 122299536, 122301947, 122301948, 122302477, 122302538, 122302586, 122302755, 122303652, 122303828, 122304625, 122304630, 122305753, 122306139, 122306776, 122306850, 122307065, 122307673, 122307697, 122309138, 122309564, 122310229, 122310622, 122310933, 122311152, 122311396, 122311424, 122311425, 122311501, 122311628, 122313602, 122313772, 122313885, 122313886, 122314199, 122314703, 122315025, 122315222, 122315888, 122316004, 122316761, 122316998, 122317438, 122318057, 122319264, 122319266, 122319364.
* 5-O-Caffeoylshikimic acid <=> Caffeate. 5-O-Caffeoylshikimic acid + H2O <=> Caffeate + Shikimate (R10701, EC 3.1.1.-). Catalysed by caffeoylshikimate esterase: 122282942, 122290173, 122297133, 122301363, 122303028, 122308343, 122316672.
* Sinapoyl aldehyde <=> Sinapoyl-CoA. Sinapoyl aldehyde + CoA + NADP+ <=> Sinapoyl-CoA + NADPH + H+ (R02220, EC 1.2.1.44). Catalysed by cinnamoyl-CoA reductase: 122285336, 122301179, 122301181.
* Sinapoyl aldehyde <=> Sinapate. Sinapoyl aldehyde + NAD+ + H2O <=> Sinapate + NADH + H+ (R07441, EC 1.2.1.68). Catalysed by coniferyl-aldehyde dehydrogenase: 122305033, 122305736, 122306838, 122306904, 122306990, 122307727, 122308162, 122308301, 122308303, 122308304, 122308501, 122308502.
* Sinapoyl aldehyde <=> Sinapate. Sinapoyl aldehyde + NADP+ + H2O <=> Sinapate + NADPH + H+ (R07442, EC 1.2.1.68). Catalysed by coniferyl-aldehyde dehydrogenase: 122305033, 122305736, 122306838, 122306904, 122306990, 122307727, 122308162, 122308301, 122308303, 122308304, 122308501, 122308502.
* Geranylgeranyl diphosphate <=> Phytyl diphosphate. Geranylgeranyl diphosphate + 3 H+ + 3 NADPH <=> Phytyl diphosphate + 3 NADP+ (R02063, EC 1.3.1.83). Catalysed by geranylgeranyl diphosphate/geranylgeranyl-bacteriochlorophyllide a reductase: 122281679, 122281811.
* Geranylgeranyl diphosphate <=> all-trans-Nonaprenyl diphosphate. Geranylgeranyl diphosphate + 5 Isopentenyl diphosphate <=> all-trans-Nonaprenyl diphosphate + 5 Diphosphate (R09251, EC 2.5.1.85). Catalysed by all-trans-nonaprenyl-diphosphate synthase: 122289857.
* Geranylgeranyl diphosphate <=> (E,E)-Geranyllinalool. Geranylgeranyl diphosphate + H2O <=> (E,E)-Geranyllinalool + Diphosphate (R10533, EC 4.2.3.144). Catalysed by geranyllinalool synthase: 122275634, 122277255.
* (E,E)-Geranyllinalool <=> (E,E)-4,8,12-Trimethyltrideca-1,3,7,11-tetraene. (E,E)-Geranyllinalool + [Reduced NADPH---hemoprotein reductase] + Oxygen <=> (E,E)-4,8,12-Trimethyltrideca-1,3,7,11-tetraene + But-3-en-2-one + [Oxidized NADPH---hemoprotein reductase] + 2 H2O (R10562, EC 1.14.14.58). Catalysed by trimethyltridecatetraene/dimethylnonatriene synthase: 122292470, 122293280.
* ent-7alpha-Hydroxykaur-16-en-19-oic acid <=> 6beta,7beta-Dihydroxykaurenoic acid. ent-7alpha-Hydroxykaur-16-en-19-oic acid + [Reduced NADPH---hemoprotein reductase] + Oxygen <=> 6beta,7beta-Dihydroxykaurenoic acid + [Oxidized NADPH---hemoprotein reductase] + H2O (R06296, EC 1.14.14.107). Catalysed by ent-kaurenoic acid monooxygenase: 122274663, 122275386, 122279873, 122280545, 122291578, 122294386.
* all-trans-Neurosporene <=> beta-Zeacarotene (R04801, EC 5.5.1.19). Catalysed by lycopene beta-cyclase: 122276411.
* Dimethylallyl diphosphate <=> tRNA containing 6-isopentenyladenosine. Dimethylallyl diphosphate + tRNA adenine <=> Diphosphate + tRNA containing 6-isopentenyladenosine (R01122, EC 2.5.1.75). Catalysed by tRNA dimethylallyltransferase: 122283025, 122292533.
* cis-Zeatin <=> O-beta-D-Glucopyranosyl-cis-zeatin. UDP-glucose + cis-Zeatin <=> UDP + O-beta-D-Glucopyranosyl-cis-zeatin (R07260, EC 2.4.1.215). Catalysed by cis-zeatin O-glucosyltransferase: 122278253, 122280080.
* Dimethylallyl diphosphate <=> N6-(delta2-Isopentenyl)-adenosine 5'-monophosphate. Dimethylallyl diphosphate + AMP <=> Diphosphate + N6-(delta2-Isopentenyl)-adenosine 5'-monophosphate (R04038, EC 2.5.1.27). Catalysed by adenylate dimethylallyltransferase (cytokinin synthase): 122294782, 122295830, 122302883, 122316917, 122319020.
* N6-(delta2-Isopentenyl)-adenosine 5'-monophosphate <=> trans-Zeatin riboside monophosphate. N6-(delta2-Isopentenyl)-adenosine 5'-monophosphate + [Reduced NADPH---hemoprotein reductase] + Oxygen <=> trans-Zeatin riboside monophosphate + [Oxidized NADPH---hemoprotein reductase] + H2O (R08055). Catalysed by cytokinin trans-hydroxylase: 122303588, 122308186.
* Dihydrozeatin <=> Dihydrozeatin-O-glucoside. Dihydrozeatin + UDP-glucose <=> Dihydrozeatin-O-glucoside + UDP (R08076, EC 2.4.1.-). Catalysed by UDP-glucosyltransferase 73C: 122275455, 122277479, 122277600, 122297283, 122297599, 122297835.
* N6-(Delta2-Isopentenyl)-adenine <=> Adenine. N6-(Delta2-Isopentenyl)-adenine + H2O + Acceptor <=> Adenine + 3-Methyl-2-butenal + Reduced acceptor (R05708, EC 1.5.99.12). Catalysed by cytokinin dehydrogenase: 122275492, 122279126, 122292044, 122293909, 122297322, 122304352, 122304353, 122305688, 122307894, 122307999, 122314834.
* Dimethylallyl diphosphate <=> Isopentenyladenosine-5'-triphosphate. Dimethylallyl diphosphate + ATP <=> Isopentenyladenosine-5'-triphosphate + Diphosphate (R08051, EC 2.5.1.112). Catalysed by adenylate dimethylallyltransferase (cytokinin synthase): 122294782, 122295830, 122302883, 122316917, 122319020.
* Isopentenyladenosine-5'-triphosphate <=> trans-Zeatin riboside triphosphate. Isopentenyladenosine-5'-triphosphate + [Reduced NADPH---hemoprotein reductase] + Oxygen <=> trans-Zeatin riboside triphosphate + [Oxidized NADPH---hemoprotein reductase] + H2O (R08053). Catalysed by cytokinin trans-hydroxylase: 122303588, 122308186.
* Dimethylallyl diphosphate <=> Isoprene. Dimethylallyl diphosphate <=> Isoprene + Diphosphate (R08199, EC 4.2.3.27). Catalysed by isoprene synthase: 122303857, 122303892.
* Dimethylallyl diphosphate <=> 1-Hydroxy-2-methyl-2-butenyl 4-diphosphate. Dimethylallyl diphosphate + 2 Oxidized ferredoxin + H2O <=> 1-Hydroxy-2-methyl-2-butenyl 4-diphosphate + 2 Reduced ferredoxin + 2 H+ (R08210, EC 1.17.7.4). Catalysed by 4-hydroxy-3-methylbut-2-en-1-yl diphosphate reductase: 122309689.
* Menaquinone <=> Menaquinol. Menaquinone + H+ + NADH <=> Menaquinol + NAD+ (R02964, EC 1.6.5.2). Catalysed by NAD(P)H dehydrogenase (quinone): 122281933, 122289502, 122290124, 122291342, 122296866, 122307236, 122309489.
* Phylloquinol <=> Phylloquinone. Phylloquinone + NADH + H+ <=> Phylloquinol + NAD+ (R03816, EC 1.6.5.2). Catalysed by NAD(P)H dehydrogenase (quinone): 122281933, 122289502, 122290124, 122291342, 122296866, 122307236, 122309489.
* L-Glutamate <=> 2-Oxoglutarate. 2 L-Glutamate + NAD+ <=> L-Glutamine + 2-Oxoglutarate + NADH + H+ (R00093, EC 1.4.1.14). Catalysed by glutamate synthase (NADH): 122311011, 122312965.
* 2-Oxoglutarate <=> Succinyl-CoA. 2-Oxoglutarate + CoA + NAD+ <=> Succinyl-CoA + CO2 + NADH + H+ (R08549, EC 1.2.1.105). Catalysed by 2-oxoglutarate dehydrogenase E1 component: 122290449, 122301383; dihydrolipoyl dehydrogenase: 122300334, 122317458, 122318151; 2-oxoglutarate dehydrogenase E2 component (dihydrolipoamide succinyltransferase): 122276010, 122282869, 122303796.
* L-Glutamate <=> L-Glutamyl 5-phosphate. ATP + L-Glutamate <=> ADP + L-Glutamyl 5-phosphate (R00239, EC 2.7.2.11). Catalysed by delta-1-pyrroline-5-carboxylate synthetase: 122275845, 122279400, 122301437.
* L-Glutamate <=> N-Acetyl-L-glutamate. Acetyl-CoA + L-Glutamate <=> CoA + N-Acetyl-L-glutamate (R00259, EC 2.3.1.1). Catalysed by glutamate N-acetyltransferase / amino-acid N-acetyltransferase: 122274961; amino-acid N-acetyltransferase: 122304366, 122304380.
* N-Acetyl-L-glutamate <=> N-Acetyl-L-glutamate 5-phosphate. ATP + N-Acetyl-L-glutamate <=> ADP + N-Acetyl-L-glutamate 5-phosphate (R02649, EC 2.7.2.8). Catalysed by acetylglutamate kinase: 122315728.
* Uroporphyrinogen I <=> Coproporphyrinogen I. Uroporphyrinogen I <=> Coproporphyrinogen I + 4 CO2 (R04972, EC 4.1.1.37). Catalysed by uroporphyrinogen decarboxylase: 122281321, 122289179, 122292575, 122301556.
* Coproporphyrinogen III <=> Coproporphyrin III. Coproporphyrinogen III + 3 Oxygen <=> Coproporphyrin III + 3 Hydrogen peroxide (R04178, EC 1.3.3.15). Catalysed by protoporphyrinogen/coproporphyrinogen III oxidase: 122307623, 122315760.
* Protoporphyrin <=> Magnesium protoporphyrin. ATP + Protoporphyrin + Magnesium cation + H2O <=> ADP + Orthophosphate + Magnesium protoporphyrin + 2 H+ (R03877, EC 6.6.1.1). Catalysed by magnesium chelatase subunit H: 122278984; magnesium chelatase subunit D: 122291745; magnesium chelatase subunit I: 122276160, 122279600.
* Magnesium protoporphyrin <=> Magnesium protoporphyrin monomethyl ester. S-Adenosyl-L-methionine + Magnesium protoporphyrin <=> S-Adenosyl-L-homocysteine + Magnesium protoporphyrin monomethyl ester (R04237, EC 2.1.1.11). Catalysed by magnesium-protoporphyrin O-methyltransferase: 122290378.
* Magnesium protoporphyrin monomethyl ester <=> 13(1)-Hydroxy-magnesium-protoporphyrin IX 13-monomethyl ester. Magnesium protoporphyrin monomethyl ester + NADPH + H+ + Oxygen <=> 13(1)-Hydroxy-magnesium-protoporphyrin IX 13-monomethyl ester + NADP+ + H2O (R06265, EC 1.14.13.81). Catalysed by magnesium-protoporphyrin IX monomethyl ester (oxidative) cyclase: 122276652.
* 13(1)-Hydroxy-magnesium-protoporphyrin IX 13-monomethyl ester <=> 13(1)-Oxo-magnesium-protoporphyrin IX 13-monomethyl ester. 13(1)-Hydroxy-magnesium-protoporphyrin IX 13-monomethyl ester + NADPH + H+ + Oxygen <=> 13(1)-Oxo-magnesium-protoporphyrin IX 13-monomethyl ester + NADP+ + 2 H2O (R06266, EC 1.14.13.81). Catalysed by magnesium-protoporphyrin IX monomethyl ester (oxidative) cyclase: 122276652.
* 13(1)-Oxo-magnesium-protoporphyrin IX 13-monomethyl ester <=> Divinylprotochlorophyllide. 13(1)-Oxo-magnesium-protoporphyrin IX 13-monomethyl ester + NADPH + H+ + Oxygen <=> Divinylprotochlorophyllide + NADP+ + 2 H2O (R06267, EC 1.14.13.81). Catalysed by magnesium-protoporphyrin IX monomethyl ester (oxidative) cyclase: 122276652.
* Heme <=> Heme O. Heme + H2O + trans,trans-Farnesyl diphosphate <=> Heme O + Diphosphate (R07411, EC 2.5.1.141). Catalysed by heme o synthase: 122291934.
* Heme O <=> Heme A. Heme O + H2O + 2 Acceptor <=> Heme A + 2 Reduced acceptor (R07412, EC 1.17.99.9). Catalysed by heme a synthase: 122297673.
* Heme <=> Biliverdin. Heme + 6 Reduced ferredoxin + 3 Oxygen + 6 H+ <=> Biliverdin + Fe2+ + CO + 6 Oxidized ferredoxin + 3 H2O (R11579, EC 1.14.15.20). Catalysed by heme oxygenase (biliverdin-producing, ferredoxin): 122305133.
* 3-Phospho-D-glycerate <=> 3-Phospho-D-glyceroyl phosphate. ATP + 3-Phospho-D-glycerate <=> ADP + 3-Phospho-D-glyceroyl phosphate (R01512, EC 2.7.2.3). Catalysed by phosphoglycerate kinase: 122275773, 122276691, 122282968, 122282969.
* 3-Phospho-D-glycerate <=> 3-Phosphonooxypyruvate. 3-Phospho-D-glycerate + NAD+ <=> 3-Phosphonooxypyruvate + NADH + H+ (R01513, EC 1.1.1.95). Catalysed by D-3-phosphoglycerate dehydrogenase / 2-oxoglutarate reductase: 122279585, 122309075, 122313304.
* L-Serine <=> Pyruvate. L-Serine <=> Pyruvate + Ammonia (R00220, EC 4.3.1.19). Catalysed by threonine dehydratase: 122276440, 122293448.
* L-Serine <=> O-Phospho-L-serine. O-Phospho-L-serine + H2O <=> L-Serine + Orthophosphate (R00582, EC 3.1.3.3). Catalysed by phosphoserine phosphatase: 122282558.
* O-Phospho-L-serine <=> 3-Phosphonooxypyruvate. O-Phospho-L-serine + 2-Oxoglutarate <=> 3-Phosphonooxypyruvate + L-Glutamate (R04173, EC 2.6.1.52). Catalysed by phosphoserine aminotransferase: 122315383, 122319270.
* L-Cystathionine <=> L-Homocysteine. L-Cystathionine + H2O <=> L-Homocysteine + Ammonia + Pyruvate (R01286, EC 4.4.1.13). Catalysed by cysteine-S-conjugate beta-lyase: 122276471.
* 2-(2'-Methylthio)ethylmalic acid <=> 3-(2'-Methylthio)ethylmalic acid (R08620, EC 4.2.1.170). Catalysed by 3-isopropylmalate/(R)-2-methylmalate dehydratase large subunit: 122276346, 122300630, 122301851.
* 2-Oxo-5-methylthiopentanoic acid <=> Homomethionine. 2-Oxo-5-methylthiopentanoic acid + L-Amino acid <=> Homomethionine + 2-Oxo acid (R08622, EC 2.6.1.-). Catalysed by branched-chain amino acid aminotransferase: 122296401, 122311416, 122315510.
* 4-Methylthiobutylthiohydroximate <=> 3-Methylthiopropyl-desulfoglucosinolate. 4-Methylthiobutylthiohydroximate + UDP-glucose <=> 3-Methylthiopropyl-desulfoglucosinolate + UDP (R08668, EC 2.4.1.195). Catalysed by N-hydroxythioamide S-beta-glucosyltransferase: 122289639, 122308991.
* L-Homocysteine <=> L-Methionine. 5-Methyltetrahydropteroyltri-L-glutamate + L-Homocysteine <=> Tetrahydropteroyltri-L-glutamate + L-Methionine (R04405, EC 2.1.1.14). Catalysed by 5-methyltetrahydropteroyltriglutamate--homocysteine methyltransferase: 122275873, 122279191, 122292161.
* L-Homocysteine <=> L-Methionine. S-Methyl-L-methionine + L-Homocysteine <=> 2 L-Methionine (R11063, EC 2.1.1.10). Catalysed by homocysteine S-methyltransferase: 122278353, 122295665, 122300779.
* 2-Phospho-D-glycerate <=> Phosphoenolpyruvate. 2-Phospho-D-glycerate <=> Phosphoenolpyruvate + H2O (R00658, EC 4.2.1.11). Catalysed by enolase 1/2/3: 122279402, 122292236, 122297319, 122307441.
* 2-Phospho-D-glycerate <=> 3-Phospho-D-glycerate (R01518, EC 5.4.2.11, 5.4.2.12). Catalysed by 2,3-bisphosphoglycerate-dependent phosphoglycerate mutase: 122309650, 122314437; 2,3-bisphosphoglycerate-independent phosphoglycerate mutase: 122278911; 2,3-bisphosphoglycerate-dependent phosphoglycerate mutase: 122296455, 122306057.
* Ammonia <=> L-Glutamine. L-Glutamine + H2O <=> L-Glutamate + Ammonia (R00256, EC 6.3.5.5). Catalysed by carbamoyl-phosphate synthase large subunit: 122291557; carbamoyl-phosphate synthase small subunit: 122303416.
* L-Proline <=> (S)-1-Pyrroline-5-carboxylate. L-Proline + NAD+ <=> (S)-1-Pyrroline-5-carboxylate + NADH + H+ (R01248, EC 1.5.1.2). Catalysed by pyrroline-5-carboxylate reductase: 122276665.
* L-Proline <=> (S)-1-Pyrroline-5-carboxylate. L-Proline + NADP+ <=> (S)-1-Pyrroline-5-carboxylate + NADPH + H+ (R01251, EC 1.5.1.2). Catalysed by pyrroline-5-carboxylate reductase: 122276665.
* L-Proline <=> (S)-1-Pyrroline-5-carboxylate. L-Proline + Quinone <=> (S)-1-Pyrroline-5-carboxylate + Hydroquinone (R01253, EC 1.5.5.2). Catalysed by proline dehydrogenase: 122302274, 122307283.
* ATP + Glycerol <=> ADP + sn-Glycerol 3-phosphate (R00847, EC 2.7.1.30). Catalysed by glycerol kinase: 122284433.
* Links sn-Glycerol 3-phosphate and Glycerol. sn-Glycerol 3-phosphate + H2O <=> Glycerol + Orthophosphate (R00841, EC 3.1.3.21). Catalysed by (DL)-glycerol-3-phosphatase: 122317938.
* ADP <=> ATP. ATP + H2O <=> ADP + Orthophosphate (R00086, EC 3.6.1.15, 3.6.1.5). Catalysed by apyrase: 122291899, 122310705; nucleoside-triphosphatase: 122317892; apyrase: 122278987.
* Links 1-Acylglycerol and Glycerol. 1-Acylglycerol + H2O <=> Glycerol + Fatty acid (R01351, EC 3.1.1.23). Catalysed by acylglycerol lipase: 122280153, 122297773, 122299777.
* Links D-Glyceraldehyde and D-Glycerate. D-Glyceraldehyde + NAD+ + H2O <=> D-Glycerate + NADH + H+ (R01752, EC 1.2.1.3). Catalysed by aldehyde dehydrogenase (NAD+): 122274256, 122281466, 122291245, 122295191, 122296368, 122303336, 122306131, 122307285, 122310789, 122313868; aldehyde dehydrogenase family 7 member A1: 122304268.
* Links Triacylglycerol and 1,2-Diacyl-sn-glycerol. Triacylglycerol + H2O <=> 1,2-Diacyl-sn-glycerol + Fatty acid (R02250, EC 3.1.1.3). Catalysed by TAG lipase / steryl ester hydrolase / phospholipase A2 / LPA acyltransferase: 122275268, 122279149.
* 1,2-Diacyl-sn-glycerol <=> Phosphatidate. Phosphatidate + H2O <=> 1,2-Diacyl-sn-glycerol + Orthophosphate (R02239, EC 3.1.3.4). Catalysed by phosphatidate phosphatase LPIN: 122280117, 122295690; diacylglycerol diphosphate phosphatase / phosphatidate phosphatase: 122302845, 122309301, 122311397, 122312406, 122313499.
* Phosphatidylserine <=> Phosphatidylethanolamine. Phosphatidylserine <=> Phosphatidylethanolamine + CO2 (R02055, EC 4.1.1.65). Catalysed by phosphatidylserine decarboxylase: 122281227, 122311149.
* Phosphatidylethanolamine <=> Phosphatidate. Phosphatidylethanolamine + H2O <=> Ethanolamine + Phosphatidate (R02051, EC 3.1.4.4). Catalysed by phospholipase D3/4: 122315706.

Name of this pathway: Biosynthesis of secondary metabolites - Carya illinoinensis (pecan)
KEGG pathway cill01110
